Naphthalene degradation in Escherichia coli 88 0221
Subsystem of AGORA2 Escherichia coli 88 0221, a genome-scale metabolic model of Escherichia coli 88 0221, version 2.01. It holds 5 reactions and 3 genes.

1. salicylate,NADH:oxygen oxidoreductase, EC 1.14.13.1
   4-Hydroxymethylsalicylate + 2 proton + Nicotinamide adenine dinucleotide - reduced + O2 → 4-Hydroxymethylcatechol + Carbon dioxide + Water + Nicotinamide adenine dinucleotide  (cytosol)
   Genes: WP_000170147.1

2. salicylate,NADH:oxygen oxidoreductase, EC 1.14.13.1
   2 proton + m-Cresotic acid + Nicotinamide adenine dinucleotide - reduced + O2 → 4-Methylcatechol + Carbon dioxide + Water + Nicotinamide adenine dinucleotide  (cytosol)
   Genes: WP_000170147.1

3. Spore photoproduct lyase (EC 4.1.99.-)
   2-Methylnaphthalene + Fumarate → Naphthyl-2-methyl-succinic acid  (cytosol)
   Genes: WP_001076997.1

4. Acetyl-CoA:acetoacetyl-CoA transferase, alpha subunit (EC 2.8.3.8), EC 2.8.3.-
   Naphthyl-2-methyl-succinic acid + Succinyl-CoA ⇌ Naphthyl-2-methyl-succinyl-CoA + Succinate  (cytosol)
   Genes: BD07_RS13150 and BD07_RS13150

5. salicylate,NADH:oxygen oxidoreductase, EC 1.14.13.1
   3-Methylsalicylate + 2 proton + Nicotinamide adenine dinucleotide - reduced + O2 → 3-Methylcatechol + Carbon dioxide + Water + Nicotinamide adenine dinucleotide  (cytosol)
   Genes: WP_000170147.1

Genes: WP_000170147.1, WP_001076997.1, BD07_RS13150